Organism: Homo sapiens
Category: Metabolic

## Description
A triglyceride (TG, triacylglycerol, TAG, or triacylglyceride) is an ester derived from glycerol and three fatty acids. Triglycerides are the main constituents of body fat in humans and other animals, as well as vegetable fat. They are also present in the blood to enable the bidirectional transference of adipose fat and blood glucose from the liver, and are a major component of human skin oils. (Wikipedia) De novo biosynthesis of triglycerides is also known as the phosphatidic acid pathway, and it is mainly associated with the liver and adipose tissue. All membrane-localized enzymes are coloured dark green in the image. First, dihydroxyacetone phosphate (or glycerone phosphate) from glycolysis is used by the cytosolic enzyme glycerol-3-phosphate dehydrogenase [NAD(+)] to synthesize sn-glycerol 3-phosphate. Second, the mitochondrial outer membrane enzyme glycerol-3-phosphate acyltransferase esterifies an acyl-group to the sn-1 position of sn-glycerol 3-phosphate to form 1-acyl-sn-glycerol 3-phosphate (lysophosphatidic acid or LPA). The next three steps are localized to the endoplasmic reticulum membrane. The enzyme 1-acyl-sn-glycerol-3-phosphate acyltransferase converts LPA into phosphatidic acid (1,2-diacyl-sn-glycerol 3-phosphate) by esterifying an acyl-group to the sn-2 position of the glycerol backbone. Next, magnesium-dependent phosphatidate phosphatase catalyzes the conversion of phosphatidic acid into diacylglycerol. Last, the enzyme diacylglycerol O-acyltransferase synthesizes triacylglycerol from diacylglycerol and a fatty acyl-CoA.

## Reactions
1. NADH + Dihydroxyacetone phosphate + Hydrogen Ion => NAD + Glycerol 3-phosphate; catalyst: Glycerol-3-phosphate dehydrogenase [NAD(+)], cytoplasmic (GPD1)
2. Isodocosanoyl-CoA + Glycerol 3-phosphate => Coenzyme A + LPA(i-22:0/0:0); catalyst: Glycerol-3-phosphate acyltransferase 1, mitochondrial (GPAM)
3. Stearoyl-CoA + LPA(i-22:0/0:0) => Coenzyme A + PA(i-22:0/18:0); catalyst: 1-acyl-sn-glycerol-3-phosphate acyltransferase alpha (AGPAT1)
4. Water + PA(i-22:0/18:0) => DG(i-22:0/18:0/0:0) + Phosphate; catalyst: Phosphatidate phosphatase LPIN1 (LPIN1)
5. DG(i-22:0/18:0/0:0) + Isoheptadecanoyl-CoA => Coenzyme A + TG(i-22:0/18:0/i-17:0); catalyst: Diacylglycerol O-acyltransferase 1 (DGAT1)

## Linked pathways
Glycolysis via Dihydroxyacetone phosphate

## Proteins
Glycerol-3-phosphate acyltransferase 1, mitochondrial (GPAM, Q9HCL2); Glycerol-3-phosphate dehydrogenase [NAD(+)], cytoplasmic (GPD1, P21695); 1-acyl-sn-glycerol-3-phosphate acyltransferase alpha (AGPAT1, Q99943); Diacylglycerol O-acyltransferase 1 (DGAT1, O75907); Phosphatidate phosphatase LPIN1 (LPIN1, Q14693)

## Metabolites
Coenzyme A; DG(i-22:0/18:0/0:0); Dihydroxyacetone phosphate; Glycerol 3-phosphate; Hydrogen Ion; Isodocosanoyl-CoA; Isoheptadecanoyl-CoA; LPA(i-22:0/0:0); NAD; NADH; PA(i-22:0/18:0); Phosphate; Stearoyl-CoA; TG(i-22:0/18:0/i-17:0); Water

## References
PMID 18238778, PMID 21873652, PMID 16214399, PMID 8944226, PMID 24549054, PMID 7772607, PMID 14702039, PMID 17974005

Pathway: De Novo Triacylglycerol Biosynthesis TG(i-22:0/18:0/i-17:0) (SMP0041805, PW042709)